O-Antigen nucleotide sugar biosynthesis - Sphingopyxis sp. FD7
KEGG pathway spfd00541
Organism: Sphingopyxis sp. FD7 (Prokaryotes > Bacteria > Alphaproteobacteria > Sphingopyxis)
Projected from a reference pathway through KEGG orthologs, so not all of it need apply to this organism.
Only part of this genome's gene assignments is listed here.
Class: Metabolism > Glycan biosynthesis and metabolism

Reactions
UDP-N-acetyl-alpha-D-glucosamine => UDP-2-acetamido-4-dehydro-2,6-dideoxyglucose. UDP-N-acetyl-alpha-D-glucosamine <=> UDP-2-acetamido-4-dehydro-2,6-dideoxyglucose + H2O (R10266, EC 4.2.1.135). Catalysed by UDP-N-acetylglucosamine 4,6-dehydratase: SPYCA_1462.
UDP-glucose => UDP-glucuronate. UDP-glucose + H2O + 2 NAD+ <=> UDP-glucuronate + 2 NADH + 2 H+ (R00286, EC 1.1.1.22). Catalysed by UDPglucose 6-dehydrogenase: SPYCA_1440.
N,N'-Diacetyllegionaminate => CMP-N,N'-diacetyllegionaminate. CTP + N,N'-Diacetyllegionaminate <=> CMP-N,N'-diacetyllegionaminate + Diphosphate (R10182, EC 2.7.7.82). Catalysed by CMP-N,N'-diacetyllegionaminic acid synthase: SPYCA_1455.
UDP-N-acetyl-alpha-D-glucosamine <=> UDP-N-acetyl-D-mannosamine (R00420, EC 5.1.3.14). Catalysed by UDP-N-acetylglucosamine 2-epimerase (non-hydrolysing): SPYCA_1467.
D-Mannose 1-phosphate <=> GDP-mannose. GTP + D-Mannose 1-phosphate <=> Diphosphate + GDP-mannose (R00885, EC 2.7.7.13). Catalysed by mannose-1-phosphate guanylyltransferase: SPYCA_1470.
D-Glucose 1-phosphate <=> UDP-glucose. UTP + D-Glucose 1-phosphate <=> Diphosphate + UDP-glucose (R00289, EC 2.7.7.9). Catalysed by UTP--glucose-1-phosphate uridylyltransferase: SPYCA_2665.
N-Acetyl-alpha-D-glucosamine 1-phosphate => UDP-N-acetyl-alpha-D-glucosamine. UTP + N-Acetyl-alpha-D-glucosamine 1-phosphate <=> Diphosphate + UDP-N-acetyl-alpha-D-glucosamine (R00416, EC 2.7.7.23). Catalysed by bifunctional UDP-N-acetylglucosamine pyrophosphorylase / glucosamine-1-phosphate N-acetyltransferase: glmU (SPYCA_1293).

Modules complete in this genome
UDP-ManNAcA biosynthesis, UDP-GlcNAc => UDP-ManNAcA (M01014)
